Path2Models BMID000000141777: C5-Branched dibasic acid metabolism
Organism: Rhizobium sp. (strain NGR234)
6 reactions and 21 genes.
The model assigns no subsystems; reactions are grouped by the KEGG pathway of their KEGG reaction, so a group may be only a fragment of its pathway. Arrows are two-way because the pipeline did not curate directions.

- H2O + citraconate(2-) <=> D-erythro-3-methylmalate(2-) in the intracellular. R03898 (EC 4.2.1.35), encoded by NGR_c31400 or NGR_c31560. KEGG R03898.
- NADH(2-) + CO(2) + 2-oxobutanoate <=> D-erythro-3-methylmalate(2-) + NAD(+) in the intracellular. (2R,3S)-3-methylmalate:NAD+ oxidoreductase (EC 1.1.1.85, 1.1.1.n5), encoded by NGR_c06160 or NGR_c25920 or NGR_c33180. KEGG R00994.
- H2O + citraconate(2-) <=> D-citramalate(2-) in the intracellular. (R)-2-Methylmalate hydro-lyase (EC 4.2.1.35), encoded by NGR_c31400 or NGR_c31560. KEGG R03896.
- H(+) + 2 pyruvate <=> CO(2) + 2-acetyllactate in the intracellular. pyruvate:pyruvate acetaldehydetransferase (decarboxylating) (EC 2.2.1.6, 4.1.3.18), encoded by NGR_b03050 or NGR_b10620 or NGR_b16080 or NGR_c01990 or NGR_c20160 or NGR_c20170 or NGR_c21360 or MetaCyc_GBYN_5301_MONOMER or MetaCyc_GBYN_2011_MONOMER or MetaCyc_GBYN_2012_MONOMER or MetaCyc_GBYN_4756_MONOMER. KEGG R00006, R00226.
- 2 pyruvate <=> 4-hydroxy-4-methyl-2-oxoglutarate(2-) in the intracellular. 4-hydroxy-4-methyl-2-oxoglutarate pyruvate-lyase (pyruvate-forming) (EC 4.1.3.17), encoded by NGR_b01660 or NGR_b14730 or NGR_b16370. KEGG R00008.
- CoA + itaconate(2-) + ATP <=> itaconyl-CoA(5-) + ADP + phosphate in the intracellular. Itaconate:CoA ligase (ADP-forming) (EC 6.2.1.5), encoded by NGR_c31280 or NGR_c31290. KEGG R02404.

Genes: NGR_c31400, NGR_c31560, NGR_c06160, NGR_c25920, NGR_c33180, NGR_b03050, NGR_b10620, NGR_b16080, NGR_c01990, NGR_c20160, NGR_c20170, NGR_c21360, MetaCyc_GBYN_5301_MONOMER, MetaCyc_GBYN_2011_MONOMER, MetaCyc_GBYN_2012_MONOMER, MetaCyc_GBYN_4756_MONOMER, NGR_b01660, NGR_b14730, NGR_b16370, NGR_c31280, NGR_c31290